EMBL GEMs Faecalicoccus pleomorphus DSM 20574: Transport, Outer Membrane
Organism: Faecalicoccus pleomorphus DSM 20574
4 reactions and 1 gene.
The model file names no subsystems; reactions are grouped by the subsystem or pathway that their identifiers have in BiGG, VMH, KEGG or MetaCyc, so a group may be only a fragment of its pathway.

1. 1,4-alpha-D-glucan transport via diffusion (extracellular to periplasm) irreversible, EC 2.4.1.161
   1,4-alpha-D-glucan [extracellular space] -> 1,4-alpha-D-glucan [periplasm]

2. Fe-enterobactin transport via ton system (extracellular)
   Fe-enterobactin [extracellular space] + H+ [periplasm] -> H+ [cytosol] + Fe-enterobactin [periplasm]

3. 4-hydroxyphenylacetate transport via diffusion (extracellular to periplasm)
   4-Hydroxyphenylacetate [extracellular space] <-> 4-Hydroxyphenylacetate [periplasm]
   Genes: DYD58_RS03830 [WP_022790008_1]

4. Salmochelin S4 Fe III transport via ton system extracellular
   H+ [periplasm] + Salmochelin-S4-Fe-III [extracellular space] -> H+ [cytosol] + Salmochelin-S4-Fe-III [periplasm]